# Metabolic pathways - Borrelia turicatae (part 2 of 2)
KEGG pathway btu01100
Organism: Borrelia turicatae (Prokaryotes > Bacteria > Spirochaetota > Borrelia)
Projected from a reference pathway through KEGG orthologs, so not all of it need apply to this organism.

Further reactions:
  D-Fructose 6-phosphate <=> D-Fructose 1,6-bisphosphate. Diphosphate + D-Fructose 6-phosphate <=> Orthophosphate + D-Fructose 1,6-bisphosphate (R00764, EC 2.7.1.90). Catalysed by diphosphate-dependent phosphofructokinase: BT0020.
  GTP <=> Guanosine 3'-diphosphate 5'-triphosphate. ATP + GTP <=> AMP + Guanosine 3'-diphosphate 5'-triphosphate (R00429, EC 2.7.6.5). Catalysed by GTP diphosphokinase / guanosine-3',5'-bis(diphosphate) 3'-diphosphatase: BT0198.
  Guanosine 3',5'-bis(diphosphate) <=> GDP. Guanosine 3',5'-bis(diphosphate) + H2O <=> GDP + Diphosphate (R00336, EC 3.1.7.2). Catalysed by GTP diphosphokinase / guanosine-3',5'-bis(diphosphate) 3'-diphosphatase: BT0198.
  GDP <=> GTP. GTP + Pyruvate <=> GDP + Phosphoenolpyruvate (R00430, EC 2.7.1.40). Catalysed by pyruvate kinase: BT0348.
  GTP <=> 3',5'-Cyclic GMP. GTP <=> 3',5'-Cyclic GMP + Diphosphate (R00434, EC 4.6.1.1). Catalysed by adenylate cyclase, class 2: BT0723.
  Guanine <=> GMP. GMP + Diphosphate <=> Guanine + 5-Phospho-alpha-D-ribose 1-diphosphate (R01229, EC 2.4.2.8). Catalysed by hypoxanthine phosphoribosyltransferase: BT0421A.
  Xanthine <=> Xanthosine 5'-phosphate. Xanthosine 5'-phosphate + Diphosphate <=> Xanthine + 5-Phospho-alpha-D-ribose 1-diphosphate (R02142, EC 2.4.2.8). Catalysed by hypoxanthine phosphoribosyltransferase: BT0421A.
  dGTP <=> dGMP. dGTP + H2O <=> dGMP + Diphosphate (R01855, EC 3.6.1.-). Catalysed by XTP/dITP diphosphohydrolase: BT0247.
  Tetrahydrofolate <=> 10-Formyltetrahydrofolate. L-Methionyl-tRNA + 10-Formyltetrahydrofolate <=> Tetrahydrofolate + N-Formylmethionyl-tRNA (R03940, EC 2.1.2.9). Catalysed by methionyl-tRNA formyltransferase: BT0064.
  Thiosulfate <=> Sulfite. Thiosulfate + Cyanide ion <=> Sulfite + Thiocyanate (R01931, EC 2.8.1.1). Catalysed by thiosulfate sulfurtransferase: BT0016.
  Adenosine <=> Adenine. Adenosine + Orthophosphate <=> Adenine + alpha-D-Ribose 1-phosphate (R01561, EC 2.4.2.1). Catalysed by purine-nucleoside/S-methyl-5'-thioadenosine phosphorylase / adenosine deaminase: BT0467.
  AMP <=> Adenine. AMP + Diphosphate <=> Adenine + 5-Phospho-alpha-D-ribose 1-diphosphate (R00190, EC 2.4.2.7). Catalysed by adenine phosphoribosyltransferase: BT0777.
  ATP <=> 3',5'-Cyclic AMP. ATP <=> 3',5'-Cyclic AMP + Diphosphate (R00089, EC 4.6.1.1). Catalysed by adenylate cyclase, class 2: BT0723.
  dATP <=> dADP. dATP + Pyruvate <=> dADP + Phosphoenolpyruvate (R01138, EC 2.7.1.40). Catalysed by pyruvate kinase: BT0348.
  dADP <=> dAMP. ATP + dAMP <=> ADP + dADP (R01547, EC 2.7.4.3). Catalysed by adenylate kinase: BT0417.
  Hydrogen sulfide <=> Sulfur. Hydrogen sulfide + NAD+ <=> Sulfur + NADH + H+ (R10419, EC 1.8.1.18). Catalysed by CoA-dependent NAD(P)H sulfur oxidoreductase: BT0728.
  Hydrogen sulfide <=> Sulfur. Hydrogen sulfide + NADP+ <=> Sulfur + NADPH + H+ (R10438, EC 1.8.1.18). Catalysed by CoA-dependent NAD(P)H sulfur oxidoreductase: BT0728.
  1-(5'-Phosphoribosyl)-5-amino-4-imidazolecarboxamide <=> 5-Amino-4-imidazolecarboxyamide. 1-(5'-Phosphoribosyl)-5-amino-4-imidazolecarboxamide + Diphosphate <=> 5-Amino-4-imidazolecarboxyamide + 5-Phospho-alpha-D-ribose 1-diphosphate (R04378, EC 2.4.2.7). Catalysed by adenine phosphoribosyltransferase: BT0777.
  Hypoxanthine <=> Adenine. Adenine + H2O <=> Hypoxanthine + Ammonia (R01244, EC 3.5.4.2). Catalysed by adenine deaminase: adeC (BT0_B07).
  IMP <=> Hypoxanthine. IMP + Diphosphate <=> Hypoxanthine + 5-Phospho-alpha-D-ribose 1-diphosphate (R01132, EC 2.4.2.8). Catalysed by hypoxanthine phosphoribosyltransferase: BT0421A.
  Dimethylallyl diphosphate <=> tRNA containing 6-isopentenyladenosine. Dimethylallyl diphosphate + tRNA adenine <=> Diphosphate + tRNA containing 6-isopentenyladenosine (R01122, EC 2.5.1.75). Catalysed by tRNA dimethylallyltransferase: BT0821.
  D-Fructose 1-phosphate <=> Glycerone phosphate. D-Fructose 1-phosphate <=> Glycerone phosphate + D-Glyceraldehyde (R02568, EC 4.1.2.13). Catalysed by fructose-bisphosphate aldolase, class II: BT0445.
  D-Fructose 1-phosphate <=> D-Fructose 1,6-bisphosphate. ATP + D-Fructose 1-phosphate <=> ADP + D-Fructose 1,6-bisphosphate (R13203, EC 2.7.1.56). Catalysed by 1-phosphofructokinase: BT0630.
  D-Fructose <=> D-Fructose 1-phosphate. Protein N(pi)-phospho-L-histidine + D-Fructose <=> Protein histidine + D-Fructose 1-phosphate (R03232, EC 2.7.1.202). Catalysed by fructose PTS system EIIBC or EIIC component: BT0408, BT0629.
  alpha-D-Glucose 6-phosphate <=> alpha-D-Glucose. Protein N(pi)-phospho-L-histidine + D-Glucose <=> Protein histidine + alpha-D-Glucose 6-phosphate (R02738, EC 2.7.1.199). Catalysed by sugar PTS system EIIA component: BT0559; maltose/glucose PTS system EIICB component: BT0116, BT0645, BT0_B14, BT0_B15.
  CTP <=> CMP. CTP + H2O <=> CMP + Diphosphate (R00515, EC 3.6.1.-). Catalysed by nucleoside triphosphate pyrophosphatase: BT0123A.
  Cytidine <=> Uridine. Cytidine + H2O <=> Uridine + Ammonia (R01878, EC 3.5.4.5). Catalysed by cytidine deaminase: BT0618.
  CMP <=> Cytidine. ATP + Cytidine <=> ADP + CMP (R00513, EC 2.7.1.48). Catalysed by uridine kinase: BT0015.
  CMP <=> Cytidine. UTP + Cytidine <=> UDP + CMP (R00516). Catalysed by uridine kinase: BT0015.
  CMP <=> Cytidine. GTP + Cytidine <=> GDP + CMP (R00517, EC 2.7.1.48). Catalysed by uridine kinase: BT0015.
  CMP <=> Cytidine. dATP + Cytidine <=> dADP + CMP (R01548). Catalysed by uridine kinase: BT0015.
  CMP <=> Cytidine. dGTP + Cytidine <=> dGDP + CMP (R02091). Catalysed by uridine kinase: BT0015.
  CMP <=> Cytidine. dCTP + Cytidine <=> dCDP + CMP (R02371). Catalysed by uridine kinase: BT0015.
  CMP <=> Cytidine. dUTP + Cytidine <=> dUDP + CMP (R02372). Catalysed by uridine kinase: BT0015.
  CDP <=> CMP. ATP + CMP <=> ADP + CDP (R00512, EC 2.7.4.25). Catalysed by CMP/dCMP kinase: BT0128, BT0819.
  dUDP <=> dUMP. ATP + dUMP <=> ADP + dUDP (R02098, EC 2.7.4.9). Catalysed by dTMP kinase: BT0793.
  L-Serine <=> 5,10-Methylenetetrahydromethanopterin. L-Serine + 5,6,7,8-Tetrahydromethanopterin <=> 5,10-Methylenetetrahydromethanopterin + Glycine + H2O (R09099, EC 2.1.2.1). Catalysed by glycine hydroxymethyltransferase: BT0601.
  Chitobiose <=> N-Acetyl-D-glucosamine. Chitobiose + H2O <=> 2 N-Acetyl-D-glucosamine (R00022, EC 3.2.1.52). Catalysed by beta-N-acetylhexosaminidase: BT0002, BT0620.
  alpha-D-Ribose 1-phosphate <=> D-Ribose 5-phosphate (R01057, EC 5.4.2.2). Catalysed by phosphoglucomutase: BT0004.
  UMP <=> UTP. UTP + H2O <=> UMP + Diphosphate (R00662, EC 3.6.1.-). Catalysed by nucleoside triphosphate pyrophosphatase: BT0123A.
  UMP <=> Uridine. UTP + Uridine <=> UDP + UMP (R00967). Catalysed by uridine kinase: BT0015.
  UMP <=> Uridine. GTP + Uridine <=> GDP + UMP (R00968, EC 2.7.1.48). Catalysed by uridine kinase: BT0015.
  UMP <=> Uridine. ITP + Uridine <=> IDP + UMP (R00970). Catalysed by uridine kinase: BT0015.
  UMP <=> Uridine. dGTP + Uridine <=> dGDP + UMP (R01880). Catalysed by uridine kinase: BT0015.
  UMP <=> Uridine. dTTP + Uridine <=> dTDP + UMP (R02097). Catalysed by uridine kinase: BT0015.
  UMP <=> Uridine. dCTP + Uridine <=> dCDP + UMP (R02327). Catalysed by uridine kinase: BT0015.
  UMP <=> Uridine. dUTP + Uridine <=> dUDP + UMP (R02332). Catalysed by uridine kinase: BT0015.
  Thiamin diphosphate <=> Thiamin monophosphate. Thiamin diphosphate + H2O <=> Thiamin monophosphate + Orthophosphate (R00615, EC 3.6.1.-). Catalysed by ribosome biogenesis GTPase / thiamine phosphate phosphatase: BT0099.
  Thiamin diphosphate <=> Thiamin triphosphate. Thiamin diphosphate + ADP <=> Thiamin triphosphate + AMP (R11319, EC 2.7.4.3). Catalysed by adenylate kinase: BT0417.
  meso-2,6-Diaminoheptanedioate <=> UDP-N-acetylmuramoyl-L-alanyl-gamma-D-glutamyl-meso-2,6-diaminopimelate. ATP + UDP-N-acetylmuramoyl-L-alanyl-D-glutamate + meso-2,6-Diaminoheptanedioate <=> ADP + Orthophosphate + UDP-N-acetylmuramoyl-L-alanyl-gamma-D-glutamyl-meso-2,6-diaminopimelate (R02788, EC 6.3.2.13). Catalysed by UDP-N-acetylmuramoyl-L-alanyl-D-glutamate--2,6-diaminopimelate ligase: BT0201.
  UDP-N-acetylmuramoyl-L-alanyl-gamma-D-glutamyl-meso-2,6-diaminopimelate <=> UDP-N-acetylmuramoyl-L-alanyl-D-glutamyl-6-carboxy-L-lysyl-D-alanyl-D-alanine. ATP + UDP-N-acetylmuramoyl-L-alanyl-gamma-D-glutamyl-meso-2,6-diaminopimelate + D-Alanyl-D-alanine <=> ADP + Orthophosphate + UDP-N-acetylmuramoyl-L-alanyl-D-glutamyl-6-carboxy-L-lysyl-D-alanyl-D-alanine (R04617, EC 6.3.2.10). Catalysed by UDP-N-acetylmuramoyl-tripeptide--D-alanyl-D-alanine ligase: BT0304.
  UDP-N-acetylmuramoyl-L-alanyl-D-glutamyl-6-carboxy-L-lysyl-D-alanyl-D-alanine <=> Undecaprenyl-diphospho-N-acetylmuramoyl-L-alanyl-D-glutamyl-meso-2,6-diaminopimeloyl-D-alanyl-D-alanine. UDP-N-acetylmuramoyl-L-alanyl-D-glutamyl-6-carboxy-L-lysyl-D-alanyl-D-alanine + di-trans,poly-cis-Undecaprenyl phosphate <=> UMP + Undecaprenyl-diphospho-N-acetylmuramoyl-L-alanyl-D-glutamyl-meso-2,6-diaminopimeloyl-D-alanyl-D-alanine (R05630, EC 2.7.8.13). Catalysed by phospho-N-acetylmuramoyl-pentapeptide-transferase: BT0303.
  Undecaprenyl-diphospho-N-acetylmuramoyl-L-alanyl-D-glutamyl-meso-2,6-diaminopimeloyl-D-alanyl-D-alanine <=> Undecaprenyl-diphospho-N-acetylmuramoyl-(N-acetylglucosamine)-L-alanyl-D-glutamyl-meso-2,6-diaminopimeloyl-D-alanyl-D-alanine. Undecaprenyl-diphospho-N-acetylmuramoyl-L-alanyl-D-glutamyl-meso-2,6-diaminopimeloyl-D-alanyl-D-alanine + UDP-N-acetyl-alpha-D-glucosamine <=> Undecaprenyl-diphospho-N-acetylmuramoyl-(N-acetylglucosamine)-L-alanyl-D-glutamyl-meso-2,6-diaminopimeloyl-D-alanyl-D-alanine + UDP (R05032, EC 2.4.1.227). Catalysed by UDP-N-acetylglucosamine--N-acetylmuramyl-(pentapeptide) pyrophosphoryl-undecaprenol N-acetylglucosamine transferase: BT0767.
  Nicotinate D-ribonucleotide <=> Nicotinate. Nicotinate D-ribonucleotide + Diphosphate + ADP + Orthophosphate <=> Nicotinate + 5-Phospho-alpha-D-ribose 1-diphosphate + ATP + H2O + H+ (R01724, EC 6.3.4.21). Catalysed by nicotinate phosphoribosyltransferase: BT0635.
  NAD+ <=> NADP+. ATP + NAD+ <=> ADP + NADP+ (R00104, EC 2.7.1.23). Catalysed by NAD+ kinase: BT0311.
  dGDP <=> dGTP. dGTP + Pyruvate <=> dGDP + Phosphoenolpyruvate (R01858, EC 2.7.1.40). Catalysed by pyruvate kinase: BT0348.
  dCDP <=> dCMP. ATP + dCMP <=> ADP + dCDP (R01665, EC 2.7.4.25). Catalysed by CMP/dCMP kinase: BT0128, BT0819.
  L-Alanine <=> D-Alanine (R00401, EC 5.1.1.1). Catalysed by alanine racemase: BT0160.
  L-Citrulline <=> L-Arginine. L-Arginine + H2O <=> L-Citrulline + Ammonia (R00552, EC 3.5.3.6). Catalysed by arginine deiminase: BT0841.
  Pyridoxamine phosphate <=> Pyridoxamine. ATP + Pyridoxamine <=> ADP + Pyridoxamine phosphate (R02493, EC 2.7.1.35). Catalysed by pyridoxine kinase: BT0768.
  Thymidine <=> dTMP. ATP + Thymidine <=> ADP + dTMP (R01567, EC 2.7.1.21). Catalysed by thymidine kinase: BT0791.
  dTTP <=> dTMP. dTTP + H2O <=> dTMP + Diphosphate (R11323, EC 3.6.1.-). Catalysed by nucleoside triphosphate pyrophosphatase: BT0123A.
  Maltose <=> D-Glucose. Amylose + n D-Glucose <=> n Maltose (R05196, EC 2.4.1.25). Catalysed by 4-alpha-glucanotransferase: BT0166.
  Propanoate <=> Propanoyl phosphate. ATP + Propanoate <=> ADP + Propanoyl phosphate (R01353, EC 2.7.2.1). Catalysed by acetate kinase: BT0622.
  D-Tagatose 6-phosphate <=> D-Tagatose 1,6-bisphosphate. D-Tagatose 6-phosphate + ATP <=> D-Tagatose 1,6-bisphosphate + ADP (R03236, EC 2.7.1.11). Catalysed by 6-phosphofructokinase 1: BT0727.
  D-Tagatose 6-phosphate <=> D-Tagatose 1,6-bisphosphate. CTP + D-Tagatose 6-phosphate <=> CDP + D-Tagatose 1,6-bisphosphate (R03237, EC 2.7.1.11). Catalysed by 6-phosphofructokinase 1: BT0727.
  D-Tagatose 6-phosphate <=> D-Tagatose 1,6-bisphosphate. UTP + D-Tagatose 6-phosphate <=> UDP + D-Tagatose 1,6-bisphosphate (R03238, EC 2.7.1.11). Catalysed by 6-phosphofructokinase 1: BT0727.
  D-Tagatose 6-phosphate <=> D-Tagatose 1,6-bisphosphate. ITP + D-Tagatose 6-phosphate <=> IDP + D-Tagatose 1,6-bisphosphate (R03239, EC 2.7.1.11). Catalysed by 6-phosphofructokinase 1: BT0727.
  3'-Phosphoadenylyl sulfate <=> Adenylyl sulfate. 3'-Phosphoadenylyl sulfate + H2O <=> Adenylyl sulfate + Orthophosphate (R00508, EC 3.1.3.7). Catalysed by bifunctional oligoribonuclease and PAP phosphatase NrnA: BT0619.
  sn-Glycerol 3-phosphate <=> Glycerone phosphate. sn-Glycerol 3-phosphate + NAD+ <=> Glycerone phosphate + NADH + H+ (R00842, EC 1.1.1.94). Catalysed by glycerol-3-phosphate dehydrogenase (NAD(P)+): BT0368.
  sn-Glycerol 3-phosphate <=> Glycerone phosphate. sn-Glycerol 3-phosphate + NADP+ <=> Glycerone phosphate + NADPH + H+ (R00844, EC 1.1.1.94). Catalysed by glycerol-3-phosphate dehydrogenase (NAD(P)+): BT0368.
  sn-Glycerol 3-phosphate <=> Glycerol. ATP + Glycerol <=> ADP + sn-Glycerol 3-phosphate (R00847, EC 2.7.1.30). Catalysed by glycerol kinase: BT0241.
  sn-Glycerol 3-phosphate <=> Glycerone phosphate. sn-Glycerol 3-phosphate + FAD <=> Glycerone phosphate + FADH2 (R00848, EC 1.1.5.3). Catalysed by glycerol-3-phosphate dehydrogenase: BT0243.
  1,2-Diacyl-sn-glycerol <=> 1,2-Diacyl-3-alpha-D-glucosyl-sn-glycerol. UDP-glucose + 1,2-Diacyl-sn-glycerol <=> UDP + 1,2-Diacyl-3-alpha-D-glucosyl-sn-glycerol (R10850, EC 2.4.1.337). Catalysed by 1,2-diacylglycerol 3-alpha-glucosyltransferase: BT0454.
  N-Acetyl-D-glucosamine 6-phosphate <=> D-Glucosamine 6-phosphate. N-Acetyl-D-glucosamine 6-phosphate + H2O <=> D-Glucosamine 6-phosphate + Acetate (R02059, EC 3.5.1.25). Catalysed by N-acetylglucosamine-6-phosphate deacetylase: BT0151.
  N-Acetyl-D-glucosamine 6-phosphate <=> N-Acetyl-D-mannosamine 6-phosphate (R02087, EC 5.1.3.9). Catalysed by N-acylglucosamine-6-phosphate 2-epimerase: BT0644.
  CDP-diacylglycerol <=> Phosphatidylglycerophosphate. CDP-diacylglycerol + sn-Glycerol 3-phosphate <=> CMP + Phosphatidylglycerophosphate (R01801, EC 2.7.8.5). Catalysed by CDP-diacylglycerol---glycerol-3-phosphate 3-phosphatidyltransferase: BT0721.
  D-Glucose 6-phosphate <=> D-Fructose 6-phosphate (R00771, EC 5.3.1.9). Catalysed by glucose-6-phosphate isomerase: BT0730.
  Cys-Gly <=> Glycine + L-Cysteine. Cys-Gly + H2O <=> L-Cysteine + Glycine (R00899, EC 3.4.13.-). Catalysed by dipeptidase D: BT0608.
  R-S-Cysteinylglycine <=> S-Substituted L-cysteine. R-S-Cysteinylglycine + H2O <=> S-Substituted L-cysteine + Glycine (R04951, EC 3.4.13.-). Catalysed by dipeptidase D: BT0608.
  ITP <=> IMP. ITP + H2O <=> IMP + Diphosphate (R00720, EC 3.6.1.66). Catalysed by XTP/dITP diphosphohydrolase: BT0247.
  ITP <=> IDP. ATP + IDP <=> ADP + ITP (R00722, EC 2.7.4.6). Catalysed by nucleoside-diphosphate kinase: BT0463.
  Nicotinamide D-ribonucleotide <=> NAD+. ATP + Nicotinamide D-ribonucleotide <=> Diphosphate + NAD+ (R00137, EC 2.7.7.18). Catalysed by nicotinate-nucleotide adenylyltransferase: BT0782.
  Deoxycytidine <=> Deoxyuridine. Deoxycytidine + H2O <=> Deoxyuridine + Ammonia (R02485, EC 3.5.4.5). Catalysed by cytidine deaminase: BT0618.
  Deoxyuridine <=> dUMP. ATP + Deoxyuridine <=> ADP + dUMP (R02099, EC 2.7.1.21). Catalysed by thymidine kinase: BT0791.
  beta-D-Fructose 6-phosphate <=> alpha-D-Glucose 6-phosphate. alpha-D-Glucose 6-phosphate <=> beta-D-Fructose 6-phosphate (R02740, EC 5.3.1.9). Catalysed by glucose-6-phosphate isomerase: BT0730.
  UDP-N-acetylmuramoyl-L-alanine <=> UDP-N-acetylmuramoyl-L-alanyl-D-glutamate. ATP + UDP-N-acetylmuramoyl-L-alanine + D-Glutamate <=> ADP + Orthophosphate + UDP-N-acetylmuramoyl-L-alanyl-D-glutamate (R02783, EC 6.3.2.9). Catalysed by UDP-N-acetylmuramoylalanine--D-glutamate ligase: BT0585.
  UDP-N-acetylmuramoyl-L-alanyl-gamma-D-glutamyl-L-lysine <=> UDPMurNAc(oyl-L-Ala-D-gamma-Glu-L-Lys-D-Ala-D-Ala). ATP + UDP-N-acetylmuramoyl-L-alanyl-gamma-D-glutamyl-L-lysine + D-Alanyl-D-alanine <=> ADP + Orthophosphate + UDPMurNAc(oyl-L-Ala-D-gamma-Glu-L-Lys-D-Ala-D-Ala) (R04573, EC 6.3.2.10). Catalysed by UDP-N-acetylmuramoyl-tripeptide--D-alanyl-D-alanine ligase: BT0304.
  UDPMurNAc(oyl-L-Ala-D-gamma-Glu-L-Lys-D-Ala-D-Ala) <=> MurAc(oyl-L-Ala-D-gamma-Glu-L-Lys-D-Ala-D-Ala)-diphospho-undecaprenol. UDPMurNAc(oyl-L-Ala-D-gamma-Glu-L-Lys-D-Ala-D-Ala) + di-trans,poly-cis-Undecaprenyl phosphate <=> UMP + MurAc(oyl-L-Ala-D-gamma-Glu-L-Lys-D-Ala-D-Ala)-diphospho-undecaprenol (R05629, EC 2.7.8.13). Catalysed by phospho-N-acetylmuramoyl-pentapeptide-transferase: BT0303.
  MurAc(oyl-L-Ala-D-gamma-Glu-L-Lys-D-Ala-D-Ala)-diphospho-undecaprenol <=> Undecaprenyl-diphospho-N-acetylmuramoyl-(N-acetylglucosamine)-L-alanyl-gamma-D-glutamyl-L-lysyl-D-alanyl-D-alanine. MurAc(oyl-L-Ala-D-gamma-Glu-L-Lys-D-Ala-D-Ala)-diphospho-undecaprenol + UDP-N-acetyl-alpha-D-glucosamine <=> Undecaprenyl-diphospho-N-acetylmuramoyl-(N-acetylglucosamine)-L-alanyl-gamma-D-glutamyl-L-lysyl-D-alanyl-D-alanine + UDP (R05662, EC 2.4.1.227). Catalysed by UDP-N-acetylglucosamine--N-acetylmuramyl-(pentapeptide) pyrophosphoryl-undecaprenol N-acetylglucosamine transferase: BT0767.
  XTP <=> Xanthosine 5'-phosphate. XTP + H2O <=> Xanthosine 5'-phosphate + Diphosphate (R02720, EC 3.6.1.66). Catalysed by XTP/dITP diphosphohydrolase: BT0247.
  Pantetheine <=> Pantetheine 4'-phosphate. ATP + Pantetheine <=> ADP + Pantetheine 4'-phosphate (R02971, EC 2.7.1.33). Catalysed by type III pantothenate kinase: BT0527.
  3-Mercaptolactate <=> Mercaptopyruvate. 3-Mercaptolactate + NAD+ <=> Mercaptopyruvate + NADH + H+ (R03104, EC 1.1.1.27). Catalysed by L-lactate dehydrogenase: BT0087.
  UDP-N-acetylmuramoyl-L-alanine <=> UDP-N-acetylmuramate. ATP + UDP-N-acetylmuramate + L-Alanine <=> ADP + Orthophosphate + UDP-N-acetylmuramoyl-L-alanine (R03193, EC 6.3.2.8). Catalysed by UDP-N-acetylmuramate--alanine ligase: BT0817.
  2',3'-Cyclic AMP <=> 3'-AMP. 2',3'-Cyclic AMP + H2O <=> 3'-AMP (R03537, EC 3.1.4.16). Catalysed by 2',3'-cyclic-nucleotide 2'-phosphodiesterase: BT0505.
  2',3'-Cyclic UMP <=> 3'-UMP. 2',3'-Cyclic UMP + H2O <=> 3'-UMP (R03538, EC 3.1.4.16). Catalysed by 2',3'-cyclic-nucleotide 2'-phosphodiesterase: BT0505.
  Carbamate <=> Carbamoyl phosphate. ATP + Carbamate <=> ADP + Carbamoyl phosphate (R01395, EC 2.7.2.2). Catalysed by carbamate kinase: BT0843A.
  L-Selenocysteine <=> L-Alanine + Hydrogen selenide. L-Selenocysteine + Reduced acceptor <=> Hydrogen selenide + L-Alanine + Acceptor (R03599, EC 4.4.1.16). Catalysed by cysteine desulfurase / selenocysteine lyase: BT0084.
  Glutaminyl-tRNA <=> L-Glutamyl-tRNA(Gln). Glutaminyl-tRNA + L-Glutamate + Orthophosphate + ADP <=> L-Glutamyl-tRNA(Gln) + L-Glutamine + ATP + H2O (R03905, EC 6.3.5.7). Catalysed by aspartyl-tRNA(Asn)/glutamyl-tRNA(Gln) amidotransferase subunit A: BT0342; aspartyl-tRNA(Asn)/glutamyl-tRNA(Gln) amidotransferase subunit B: BT0341; aspartyl-tRNA(Asn)/glutamyl-tRNA(Gln) amidotransferase subunit C: BT0343.
  2',3'-Cyclic CMP <=> 3'-CMP. 2',3'-Cyclic CMP + H2O <=> 3'-CMP (R03929, EC 3.1.4.16). Catalysed by 2',3'-cyclic-nucleotide 2'-phosphodiesterase: BT0505.
  L-Selenomethionine <=> Selenomethionyl-tRNA(Met). ATP + L-Selenomethionine + tRNA(Met) <=> AMP + Diphosphate + Selenomethionyl-tRNA(Met) (R04773, EC 6.1.1.10). Catalysed by methionyl-tRNA synthetase: BT0587.
  2',3'-Cyclic GMP <=> Guanosine 3'-phosphate. 2',3'-Cyclic GMP + H2O <=> Guanosine 3'-phosphate (R05135, EC 3.1.4.16). Catalysed by 2',3'-cyclic-nucleotide 2'-phosphodiesterase: BT0505.

Other genes on the map:
  BT0094: V-type sodium ATP synthase alpha chain [K02117; EC 7.1.2.2, 7.2.2.1]
  BT0093: V-type sodium ATP synthase subunit B [K02118]
  BT0092: V-type sodium ATP synthase subunit D [K02120]
  BT0096: V-type sodium ATP synthase subunit E [K02121]
  BT0091: V-type sodium ATP synthase subunit I [K02123]
  BT0090: V-type sodium ATP synthase subunit K [K02124]
  BT0152: glucosamine-6-phosphate isomerase [K02564; EC 3.5.99.6]
  BT0136: division specific D,D-transpeptidase [K03587; EC 3.4.16.4]
  BT0732: multimodular transpeptidase-transglycosylase PBP 1A [K05366; EC 2.4.99.28, 3.4.16.4]
  BT0718: cell elongation specific D,D-transpeptidase [K05515; EC 3.4.16.4]
  BT0605: D-alanyl-D-alanine carboxypeptidase [K07258; EC 3.4.16.4]
  BT0582: D-alanyl-D-alanine carboxypeptidase [K07260; EC 3.4.17.14]

Modules complete in this genome:
  Adenine ribonucleotide biosynthesis, IMP => ADP,ATP (M00049)
  Pyrimidine ribonucleotide biosynthesis, UMP => UDP/UTP,CDP/CTP (M00052)
  beta-Oxidation, acyl-CoA synthesis (M00086)
  Glycolysis, core module involving three-carbon compounds (M00002)
  PRPP biosynthesis, ribose-5P => PRPP (M00005)
  Pentose phosphate pathway, oxidative phase, glucose-6P => ribulose-5P (M00006)
  Coenzyme A biosynthesis, pantothenate => CoA (M00120)
  Phosphate acetyltransferase-acetate kinase pathway, acetyl-CoA => acetate (M00579)
  Sulfur reduction, sulfur => sulfide (M00986)
